Reactions with no subsystem in Oleispira antarctica RB-8 (part 1 of 2)
Subsystem of KBase model GCF_000967895.1, a genome-scale metabolic model of Oleispira antarctica RB-8. It holds 204 reactions and 193 genes.

reaction | equation | compartment | EC | gene rule | PMID
FACOAL160(ISO) | ATP + CoA + fa6 → PPi + AMP + fa6coa | cytosol | 6.2.1.3 | OLEAN_RS02905 and OLEAN_RS08390 and OLEAN_RS04720 and OLEAN_RS13935 and OLEAN_RS14635 and OLEAN_RS10585 | -
isohexadecanoyl-1-acylglycerol-3-phosphate O-acyltransferase | fa6coa + 1-isohexadecanoyl-sn-glycerol 3-phosphate → CoA + H+ + 1,2-diisohexadecanoyl-sn-glycerol 3-phosphate | cytosol | 2.3.1.51 | OLEAN_RS05650 and OLEAN_RS11835 and OLEAN_RS11380 and OLEAN_RS00725 | -
isohexadecanoyl-phosphatidate cytidylyltransferase | CTP + 1,2-diisohexadecanoyl-sn-glycerol 3-phosphate ⇌ PPi + H+ + CDP-1,2-diisohexadecanoylglycerol | cytosol | 2.7.7.41 | OLEAN_RS05165 | -
isohexadecanoyl-CDPdiacylglycerol-serine O-phosphatidyltransferase | L-Serine + CDP-1,2-diisohexadecanoylglycerol → CMP + 2 H+ + Diisohexadecanoylphosphatidylserine | cytosol | 2.7.8.8 | OLEAN_RS02065 and OLEAN_RS06985 | -
isohexadecanoyl-phosphatidylserine decarboxylase | 2 H+ + Diisohexadecanoylphosphatidylserine ⇌ CO2 + Diisohexadecanoylphosphatidylethanolamine | cytosol | 4.1.1.65 | OLEAN_RS17815 | -
isohexadecanoyl-CDPdiacylglycerol:sn-glycerol-3-phosphate 3-phosphatidyltransferase | Glycerol-3-phosphate + CDP-1,2-diisohexadecanoylglycerol ⇌ CMP + Diisohexadecanoylphosphatidylglycerophosphate | cytosol | 2.7.8.5 | OLEAN_RS12220 and OLEAN_RS09540 | -
isohexadecanoyl-Phosphatidylglycerophosphate phosphohydrolase | H2O + Diisohexadecanoylphosphatidylglycerophosphate → Phosphate + H+ + Diisohexadecanoylphosphatidylglycerol | cytosol | 3.1.3.27 | OLEAN_RS18260 | -
isohexadecanoyl-cardiolipin synthase | 2 Diisohexadecanoylphosphatidylglycerol ⇌ Glycerol + Isohexadecanoylcardiolipin (B. subtilis) | cytosol | - | OLEAN_RS11415 | -
stearoyl-cardiolipin synthase | 2 Phosphatidylglycerol dioctadecanoyl ⇌ Glycerol + Stearoylcardiolipin (B. subtilis) | cytosol | - | OLEAN_RS11415 | -
isoheptadecanoyl-cardiolipin synthase | 2 Diisoheptadecanoylphosphatidylglycerol ⇌ Glycerol + Isoheptadecanoylcardiolipin (B. subtilis) | cytosol | - | OLEAN_RS11415 | -
anteisoheptadecanoyl-cardiolipin synthase | 2 Dianteisoheptadecanoylphosphatidylglycerol ⇌ Glycerol + Anteisoheptadecanoylcardiolipin (B. subtilis) | cytosol | - | OLEAN_RS11415 | -
myristoyl-cardiolipin synthase | 2 Phosphatidylglycerol ditetradecanoyl ⇌ Glycerol + Myristoylcardiolipin (B. subtilis) | cytosol | - | OLEAN_RS11415 | -
isopentadecanoyl-cardiolipin synthase | 2 Diisopentadecanoylphosphatidylglycerol ⇌ Glycerol + Isopentadecanoylcardiolipin (B. subtilis) | cytosol | - | OLEAN_RS11415 | -
palmitoyl-cardiolipin synthase | 2 Phosphatidylglycerol dihexadecanoyl ⇌ Glycerol + Palmitoylcardiolipin (B. subtilis) | cytosol | - | OLEAN_RS11415 | -
isotetradecanoyl-cardiolipin synthase | 2 Diisotetradecanoylphosphatidylglycerol ⇌ Glycerol + Isotetradecanoylcardiolipin (B. subtilis) | cytosol | - | OLEAN_RS11415 | -
anteisopentadecanoyl-cardiolipin synthase | 2 Dianteisopentadecanoylphosphatidylglycerol ⇌ Glycerol + Anteisopentadecanoylcardiolipin (B. subtilis) | cytosol | - | OLEAN_RS11415 | -
GramNegativeBiomass auto biomass | 35.5403 H2O + 40.1102 ATP + 0.00309647 NAD + 0.00309647 NADP + 0.00309647 CoA + 0.00309647 FAD + 0.00309647 Pyridoxal phosphate + 0.00309647 S-Adenosyl-L-methionine + 0.219088 L-Glutamate + 0.00309647 Heme + 0.00309647 Mn2+ + 0.50987 Glycine + 0.00309647 Zn2+ + 0.427934 L-Alanine + 0.135407 GTP + 0.285438 L-Lysine + 0.200831 L-Aspartate + 0.00309647 GSH + 0.00309647 Sulfate + 0.246697 L-Arginine + 0.0841036 CTP + 0.219088 L-Glutamine + 0.179456 L-Serine + 0.00309647 TPP + 0.00309647 Cu2+ + 0.127801 L-Methionine + 0.0908319 UTP + 0.00309647 Ca2+ + 0.0472019 L-Tryptophan + 0.154519 L-Phenylalanine + 0.120677 L-Tyrosine + 0.0761465 L-Cysteine + 0.00309647 Tetrahydrofolate + 0.00309647 Cl- + 0.375389 L-Leucine + 0.0185214 dATP + 0.00309647 Putrescine + 0.0792636 L-Histidine + 0.184355 L-Proline + 0.200831 L-Asparagine + 0.00309647 Co2+ + 0.352233 L-Valine + 0.211073 L-Threonine + 0.00309647 Calomide + 0.00309647 10-Formyltetrahydrofolate + 0.00309647 K+ + 0.00309647 Riboflavin + 0.0135225 dGTP + 0.00309647 Mg + 0.00309647 Spermidine + 0.241799 L-Isoleucine + 0.00309647 5-Methyltetrahydrofolate + 0.0135225 dCTP + 0.0185214 TTP + 0.00309647 Siroheme + 0.0250106 Bactoprenyl diphosphate + 0.00309647 Fe2+ + 0.00309647 fe3 + 0.00309647 ACP + 0.00309647 2-Demethylmenaquinone 8 + 0.0250106 core oligosaccharide lipid A + 0.00309647 Menaquinone 8 + 0.010648 phosphatidylethanolamine dioctadecanoyl + 0.010648 Phosphatidylglycerol dioctadecanoyl + 0.00309647 Ubiquinone-8 + 0.0250106 Peptidoglycan polymer (n subunits) + 0.010648 Diisoheptadecanoylphosphatidylethanolamine + 0.010648 Dianteisoheptadecanoylphosphatidylethanolamine + 0.010648 Diisoheptadecanoylphosphatidylglycerol + 0.010648 Dianteisoheptadecanoylphosphatidylglycerol + 0.010648 Stearoylcardiolipin (B. subtilis) + 0.010648 Isoheptadecanoylcardiolipin (B. subtilis) + 0.010648 Anteisoheptadecanoylcardiolipin (B. subtilis) + Protein biosynthesis + DNA replication + RNA transcription → 40 ADP + 39.9969 Phosphate + 0.484606 PPi + 40 H+ + 0.00309647 Dimethylbenzimidazole + 0.00309647 Cobinamide + Biomass + 0.00309647 apo-ACP + 0.0250106 Peptidoglycan polymer (n-1 subunits) | cytosol | - | - | -
Peptidoglycan subunit synthesis | Undecaprenyl-diphospho-N-acetylmuramoyl--N-acetylglucosamine-L-ala-D-glu-meso-2-6-diaminopimeloyl-D-ala-D-ala + Peptidoglycan polymer (n-1 subunits) ⇌ Bactoprenyl diphosphate + Peptidoglycan polymer (n subunits) | cytosol | - | OLEAN_RS18455 and OLEAN_RS13480 | -
isohexadecanoyl-glycerol-3-phosphate O-acyltransferase | Glycerol-3-phosphate + fa6coa → CoA + 1-isohexadecanoyl-sn-glycerol 3-phosphate | cytosol | 2.3.1.15 | OLEAN_RS07505 or OLEAN_RS10160 | -
14-methyl-pentadecanoyl-ACP:[acyl-carrier-protein] transferase | CoA + 2 H+ + 14-methyl-pentadecanoyl-ACP ⇌ fa6coa + ACP | cytosol | 2.3.1.0 | OLEAN_RS10155 | -
[Acyl-carrier-protein] acetyltransferase | CoA + Myristoyl-ACP ⇌ Myristoyl-CoA + ACP | cytosol | - | OLEAN_RS10155 | -
myristoyl-glycerol-3-phosphate O-acyltransferase | Glycerol-3-phosphate + Myristoyl-CoA → CoA + 1-tetradecanoyl-sn-glycerol 3-phosphate | cytosol | 2.3.1.15 | OLEAN_RS07505 or OLEAN_RS10160 | -
myristoyl-1-acylglycerol-3-phosphate O-acyltransferase | H+ + Myristoyl-CoA + 1-tetradecanoyl-sn-glycerol 3-phosphate → CoA + 1,2-ditetradecanoyl-sn-glycerol 3-phosphate | cytosol | 2.3.1.51 | OLEAN_RS05650 and OLEAN_RS11835 and OLEAN_RS11380 and OLEAN_RS00725 | -
stearyl-ACP:[acyl-carrier-protein] transferase | CoA + H+ + Octodecanoyl-ACP ⇌ strcoa + ACP | cytosol | 2.3.1.3 | OLEAN_RS10155 | -
stearoyl-1-acylglycerol-3-phosphate O-acyltransferase | H+ + strcoa + 1-octadecanoyl-sn-glycerol 3-phosphate → CoA + 1,2-dioctadecanoyl-sn-glycerol 3-phosphate | cytosol | 2.3.1.51 | OLEAN_RS05650 and OLEAN_RS11835 and OLEAN_RS11380 and OLEAN_RS00725 | -
13-methyl-tetra-decanoyl-ACP:[acyl-carrier-protein] transferase | CoA + 2 H+ + 13-methyl-tetra-decanoyl-ACP ⇌ fa3coa + ACP | cytosol | 2.3.1.0 | OLEAN_RS10155 | -
isopentadecanoyl-glycerol-3-phosphate O-acyltransferase | Glycerol-3-phosphate + fa3coa → CoA + 1-isopentadecanoyl-sn-glycerol 3-phosphate | cytosol | 2.3.1.15 | OLEAN_RS07505 or OLEAN_RS10160 | -
isopentadecanoyl-1-acylglycerol-3-phosphate O-acyltransferase | fa3coa + 1-isopentadecanoyl-sn-glycerol 3-phosphate → CoA + H+ + 1,2-diisopentadecanoyl-sn-glycerol 3-phosphate | cytosol | 2.3.1.51 | OLEAN_RS05650 and OLEAN_RS11835 and OLEAN_RS11380 and OLEAN_RS00725 | -
isopentadecanoyl-phosphatidate cytidylyltransferase | CTP + 1,2-diisopentadecanoyl-sn-glycerol 3-phosphate ⇌ PPi + H+ + CDP-1,2-diisopentadecanoylglycerol | cytosol | 2.7.7.41 | OLEAN_RS05165 | -
isopentadecanoyl-CDPdiacylglycerol:sn-glycerol-3-phosphate 3-phosphatidyltransferase | Glycerol-3-phosphate + CDP-1,2-diisopentadecanoylglycerol ⇌ CMP + Diisopentadecanoylphosphatidylglycerophosphate | cytosol | 2.7.8.5 | OLEAN_RS12220 and OLEAN_RS09540 | -
isopentadecanoyl-Phosphatidylglycerophosphate phosphohydrolase | H2O + Diisopentadecanoylphosphatidylglycerophosphate → Phosphate + H+ + Diisopentadecanoylphosphatidylglycerol | cytosol | 3.1.3.27 | OLEAN_RS18260 | -
isopentadecanoyl-CDPdiacylglycerol-serine O-phosphatidyltransferase | L-Serine + CDP-1,2-diisopentadecanoylglycerol → CMP + 2 H+ + Diisopentadecanoylphosphatidylserine | cytosol | 2.7.8.8 | OLEAN_RS02065 and OLEAN_RS06985 | -
isopentadecanoyl-phosphatidylserine decarboxylase | 2 H+ + Diisopentadecanoylphosphatidylserine ⇌ CO2 + Diisopentadecanoylphosphatidylethanolamine | cytosol | 4.1.1.65 | OLEAN_RS17815 | -
2-methylbutanoyl-CoA:[acyl-carrier-protein] transferase | 2-Methylbutyryl-CoA + ACP ⇌ CoA + H+ + 2-methylbutyryl-ACP | cytosol | 2.3.1.0 | OLEAN_RS10155 | -
4-methyl-3-oxo-hexanoyl-ACP:malonyl-[acyl-carrier-protein] C-acyltransferase (decarboxylating) | Malonyl-acyl-carrierprotein- + 2-methylbutyryl-ACP → CO2 + ACP + 4-methyl-3-oxo-hexanoyl-ACP | cytosol | 2.3.1.0 | OLEAN_RS10140 and OLEAN_RS16735 | -
2-methylpropionyl-CoA:[acyl-carrier-protein] transferase | Isobutyryl-CoA + ACP ⇌ CoA + H+ + isobutyryl-ACP | cytosol | 2.3.1.0 | OLEAN_RS10155 | -
2-methylpropionyl-ACP:malonyl-[acyl-carrier-protein] C-acyltransferase (decarboxylating) | Malonyl-acyl-carrierprotein- + isobutyryl-ACP → CO2 + ACP + 4-methyl-3-oxo-pentanoyl-ACP | cytosol | 2.3.1.0 | OLEAN_RS10140 and OLEAN_RS16735 | -
14-methyl-hexa-decanoyl-ACP:[acyl-carrier-protein] transferase | CoA + 2 H+ + 14-methyl-hexa-decanoyl-ACP ⇌ fa12coa + ACP | cytosol | 2.3.1.0 | OLEAN_RS10155 | -
anteisoheptadecanoyl-1-acylglycerol-3-phosphate O-acyltransferase | fa12coa + 1-anteisoheptadecanoyl-sn-glycerol 3-phosphate → CoA + H+ + 1,2-dianteisoheptadecanoyl-sn-glycerol 3-phosphate | cytosol | 2.3.1.51 | OLEAN_RS05650 and OLEAN_RS11835 and OLEAN_RS11380 and OLEAN_RS00725 | -
anteisoheptadecanoyl-phosphatidate cytidylyltransferase | CTP + 1,2-dianteisoheptadecanoyl-sn-glycerol 3-phosphate ⇌ PPi + H+ + CDP-1,2-dianteisoheptadecanoylglycerol | cytosol | 2.7.7.41 | OLEAN_RS05165 | -
anteisoheptadecanoyl-CDPdiacylglycerol-serine O-phosphatidyltransferase | L-Serine + CDP-1,2-dianteisoheptadecanoylglycerol → CMP + 2 H+ + Dianteisoheptadecanoylphosphatidylserine | cytosol | 2.7.8.8 | OLEAN_RS02065 and OLEAN_RS06985 | -
anteisoheptadecanoyl-phosphatidylserine decarboxylase | 2 H+ + Dianteisoheptadecanoylphosphatidylserine ⇌ CO2 + Dianteisoheptadecanoylphosphatidylethanolamine | cytosol | 4.1.1.65 | OLEAN_RS17815 | -
anteisoheptadecanoyl-CDPdiacylglycerol:sn-glycerol-3-phosphate 3-phosphatidyltransferase | Glycerol-3-phosphate + CDP-1,2-dianteisoheptadecanoylglycerol ⇌ CMP + Dianteisoheptadecanoylphosphatidylglycerophosphate | cytosol | 2.7.8.5 | OLEAN_RS12220 and OLEAN_RS09540 | -
anteisoheptadecanoyl-Phosphatidylglycerophosphate phosphohydrolase | H2O + Dianteisoheptadecanoylphosphatidylglycerophosphate → Phosphate + H+ + Dianteisoheptadecanoylphosphatidylglycerol | cytosol | 3.1.3.27 | OLEAN_RS18260 | -
anteisoheptadecanoyl-glycerol-3-phosphate O-acyltransferase | Glycerol-3-phosphate + fa12coa → CoA + 1-anteisoheptadecanoyl-sn-glycerol 3-phosphate | cytosol | 2.3.1.15 | OLEAN_RS07505 or OLEAN_RS10160 | -
12-methyl-tetra-decanoyl-ACP:[acyl-carrier-protein] transferase | CoA + 2 H+ + 12-methyl-tetra-decanoyl-ACP ⇌ fa4coa + ACP | cytosol | 2.3.1.0 | OLEAN_RS10155 | -
anteisopentadecanoyl-glycerol-3-phosphate O-acyltransferase | Glycerol-3-phosphate + fa4coa → CoA + 1-anteisopentadecanoyl-sn-glycerol 3-phosphate | cytosol | 2.3.1.15 | OLEAN_RS07505 or OLEAN_RS10160 | -
anteisopentadecanoyl-1-acylglycerol-3-phosphate O-acyltransferase | fa4coa + 1-anteisopentadecanoyl-sn-glycerol 3-phosphate → CoA + H+ + 1,2-dianteisopentadecanoyl-sn-glycerol 3-phosphate | cytosol | 2.3.1.51 | OLEAN_RS05650 and OLEAN_RS11835 and OLEAN_RS11380 and OLEAN_RS00725 | -
anteisopentadecanoyl-phosphatidate cytidylyltransferase | CTP + 1,2-dianteisopentadecanoyl-sn-glycerol 3-phosphate ⇌ PPi + H+ + CDP-1,2-dianteisopentadecanoylglycerol | cytosol | 2.7.7.41 | OLEAN_RS05165 | -
anteisopentadecanoyl-CDPdiacylglycerol-serine O-phosphatidyltransferase | L-Serine + CDP-1,2-dianteisopentadecanoylglycerol → CMP + 2 H+ + Dianteisopentadecanoylphosphatidylserine | cytosol | 2.7.8.8 | OLEAN_RS02065 and OLEAN_RS06985 | -
anteisopentadecanoyl-phosphatidylserine decarboxylase | 2 H+ + Dianteisopentadecanoylphosphatidylserine ⇌ CO2 + Dianteisopentadecanoylphosphatidylethanolamine | cytosol | 4.1.1.65 | OLEAN_RS17815 | -
anteisopentadecanoyl-CDPdiacylglycerol:sn-glycerol-3-phosphate 3-phosphatidyltransferase | Glycerol-3-phosphate + CDP-1,2-dianteisopentadecanoylglycerol ⇌ CMP + Dianteisopentadecanoylphosphatidylglycerophosphate | cytosol | 2.7.8.5 | OLEAN_RS12220 and OLEAN_RS09540 | -
anteisopentadecanoyl-Phosphatidylglycerophosphate phosphohydrolase | H2O + Dianteisopentadecanoylphosphatidylglycerophosphate → Phosphate + H+ + Dianteisopentadecanoylphosphatidylglycerol | cytosol | 3.1.3.27 | OLEAN_RS18260 | -
12-methyl-tridecanoyl-ACP:[acyl-carrier-protein] transferase | CoA + 2 H+ + 12-methyl-tridecanoyl-ACP ⇌ fa1coa + ACP | cytosol | 2.3.1.0 | OLEAN_RS10155 | -
isotetradecanoyl-1-acylglycerol-3-phosphate O-acyltransferase | fa1coa + 1-isotetradecanoyl-sn-glycerol 3-phosphate → CoA + H+ + 1,2-diisotetradecanoyl-sn-glycerol 3-phosphate | cytosol | 2.3.1.51 | OLEAN_RS05650 and OLEAN_RS11835 and OLEAN_RS11380 and OLEAN_RS00725 | -
isotetradecanoyl-phosphatidate cytidylyltransferase | CTP + 1,2-diisotetradecanoyl-sn-glycerol 3-phosphate ⇌ PPi + H+ + CDP-1,2-diisotetradecanoylglycerol | cytosol | 2.7.7.41 | OLEAN_RS05165 | -
isotetradecanoyl-CDPdiacylglycerol-serine O-phosphatidyltransferase | L-Serine + CDP-1,2-diisotetradecanoylglycerol → CMP + 2 H+ + Diisotetradecanoylphosphatidylserine | cytosol | 2.7.8.8 | OLEAN_RS02065 and OLEAN_RS06985 | -
isotetradecanoyl-phosphatidylserine decarboxylase | 2 H+ + Diisotetradecanoylphosphatidylserine ⇌ CO2 + Diisotetradecanoylphosphatidylethanolamine | cytosol | 4.1.1.65 | OLEAN_RS17815 | -
isotetradecanoyl-CDPdiacylglycerol:sn-glycerol-3-phosphate 3-phosphatidyltransferase | Glycerol-3-phosphate + CDP-1,2-diisotetradecanoylglycerol ⇌ CMP + Diisotetradecanoylphosphatidylglycerophosphate | cytosol | 2.7.8.5 | OLEAN_RS12220 and OLEAN_RS09540 | -
isotetradecanoyl-Phosphatidylglycerophosphate phosphohydrolase | H2O + Diisotetradecanoylphosphatidylglycerophosphate → Phosphate + H+ + Diisotetradecanoylphosphatidylglycerol | cytosol | 3.1.3.27 | OLEAN_RS18260 | -
isotetradecanoyl-glycerol-3-phosphate O-acyltransferase | Glycerol-3-phosphate + fa1coa → CoA + 1-isotetradecanoyl-sn-glycerol 3-phosphate | cytosol | 2.3.1.15 | OLEAN_RS07505 or OLEAN_RS10160 | -
15-methyl-hexa-decanoyl-ACP:[acyl-carrier-protein] transferase | CoA + 2 H+ + 15-methyl-hexa-decanoyl-ACP ⇌ fa11coa + ACP | cytosol | 2.3.1.0 | OLEAN_RS10155 | -
isoheptadecanoyl-glycerol-3-phosphate O-acyltransferase | Glycerol-3-phosphate + fa11coa → CoA + 1-isoheptadecanoyl-sn-glycerol 3-phosphate | cytosol | 2.3.1.15 | OLEAN_RS07505 or OLEAN_RS10160 | -
isoheptadecanoyl-1-acylglycerol-3-phosphate O-acyltransferase | fa11coa + 1-isoheptadecanoyl-sn-glycerol 3-phosphate → CoA + H+ + 1,2-diisoheptadecanoyl-sn-glycerol 3-phosphate | cytosol | 2.3.1.51 | OLEAN_RS05650 and OLEAN_RS11835 and OLEAN_RS11380 and OLEAN_RS00725 | -
isoheptadecanoyl-phosphatidate cytidylyltransferase | CTP + 1,2-diisoheptadecanoyl-sn-glycerol 3-phosphate ⇌ PPi + H+ + CDP-1,2-diisoheptadecanoylglycerol | cytosol | 2.7.7.41 | OLEAN_RS05165 | -
isoheptadecanoyl-CDPdiacylglycerol-serine O-phosphatidyltransferase | L-Serine + CDP-1,2-diisoheptadecanoylglycerol → CMP + 2 H+ + Diisoheptadecanoylphosphatidylserine | cytosol | 2.7.8.8 | OLEAN_RS02065 and OLEAN_RS06985 | -
isoheptadecanoyl-phosphatidylserine decarboxylase | 2 H+ + Diisoheptadecanoylphosphatidylserine ⇌ CO2 + Diisoheptadecanoylphosphatidylethanolamine | cytosol | 4.1.1.65 | OLEAN_RS17815 | -
isoheptadecanoyl-CDPdiacylglycerol:sn-glycerol-3-phosphate 3-phosphatidyltransferase | Glycerol-3-phosphate + CDP-1,2-diisoheptadecanoylglycerol ⇌ CMP + Diisoheptadecanoylphosphatidylglycerophosphate | cytosol | 2.7.8.5 | OLEAN_RS12220 and OLEAN_RS09540 | -
isoheptadecanoyl-Phosphatidylglycerophosphate phosphohydrolase | H2O + Diisoheptadecanoylphosphatidylglycerophosphate → Phosphate + H+ + Diisoheptadecanoylphosphatidylglycerol | cytosol | 3.1.3.27 | OLEAN_RS18260 | -
3-methylbutanoyl-CoA:[acyl-carrier-protein] transferase | Isovaleryl-CoA + ACP ⇌ CoA + H+ + isovaleryl-ACP | cytosol | 2.3.1.0 | OLEAN_RS10155 | -
3-methylbutanoyl-ACP:malonyl-[acyl-carrier-protein] C-acyltransferase (decarboxylating) | Malonyl-acyl-carrierprotein- + isovaleryl-ACP → CO2 + ACP + 5-methyl-3-oxo-hexanoyl-ACP | cytosol | 2.3.1.0 | OLEAN_RS10140 and OLEAN_RS16735 | -
5-methyl-3-oxo-hexanoyl-ACP:NADP+ oxidoreductase | NADPH + H+ + 5-methyl-3-oxo-hexanoyl-ACP ⇌ NADP + 5-methyl-3-hydroxy-hexanoyl-ACP | cytosol | 1.1.1.0 | OLEAN_RS10150 and OLEAN_RS13800 and OLEAN_RS05785 and OLEAN_RS15340 and OLEAN_RS15045 and OLEAN_RS13810 and OLEAN_RS03865 | -
5-methyl-3-hydroxy-hexanoyl-ACP hydro-lyase | 5-methyl-3-hydroxy-hexanoyl-ACP → H2O + 5-methyl-trans-hex-2-enoyl-ACP | cytosol | 4.2.1.0 | - | -
5-methyl-trans-hex-2-enoyl-ACP:NAD+ oxidoreductase (A-specific) | NADH + H+ + 5-methyl-trans-hex-2-enoyl-ACP → NAD + 5-methyl-hexanoyl-ACP | cytosol | 1.3.1.0 | OLEAN_RS10370 | -
5-methyl-hexanoyl-ACP:malonyl-[acyl-carrier-protein] C-acyltransferase (decarboxylating) | Malonyl-acyl-carrierprotein- + 5-methyl-hexanoyl-ACP → CO2 + ACP + 7-methyl-3-oxo-octanoyl-ACP | cytosol | 2.3.1.0 | OLEAN_RS10140 and OLEAN_RS16735 | -
7-methyl-3-oxo-octanoyl-ACP:NADP+ oxidoreductase | NADPH + H+ + 7-methyl-3-oxo-octanoyl-ACP ⇌ NADP + 7-methyl-3-hydroxy-octanoyl-ACP | cytosol | 1.1.1.0 | OLEAN_RS10150 and OLEAN_RS13800 and OLEAN_RS05785 and OLEAN_RS15340 and OLEAN_RS15045 and OLEAN_RS13810 and OLEAN_RS03865 | -
7-methyl-3-hydroxy-octanoyl-ACP hydro-lyase | 7-methyl-3-hydroxy-octanoyl-ACP → H2O + 7-methyl-trans-oct-2-enoyl-ACP | cytosol | 4.2.1.0 | - | -
7-methyl-trans-oct-2-enoyl-ACP:NAD+ oxidoreductase (A-specific) | NADH + H+ + 7-methyl-trans-oct-2-enoyl-ACP → NAD + 7-methyl-octanoyl-ACP | cytosol | 1.3.1.0 | OLEAN_RS10370 | -
7-methyl-octanoyl-ACP:malonyl-[acyl-carrier-protein] C-acyltransferase (decarboxylating) | Malonyl-acyl-carrierprotein- + 7-methyl-octanoyl-ACP → CO2 + ACP + 9-methyl-3-oxo-decanoyl-ACP | cytosol | 2.3.1.0 | OLEAN_RS10140 and OLEAN_RS16735 | -
9-methyl-3-oxo-decanoyl-ACP:NADP+ oxidoreductase | NADPH + H+ + 9-methyl-3-oxo-decanoyl-ACP ⇌ NADP + 9-methyl-3-hydroxy-decanoyl-ACP | cytosol | 1.1.1.0 | OLEAN_RS10150 and OLEAN_RS13800 and OLEAN_RS05785 and OLEAN_RS15340 and OLEAN_RS15045 and OLEAN_RS13810 and OLEAN_RS03865 | -
9-methyl-3-hydroxy-decanoyl-ACP hydro-lyase | 9-methyl-3-hydroxy-decanoyl-ACP → H2O + 9-methyl-trans-dec-2-enoyl-ACP | cytosol | 4.2.1.0 | - | -
9-methyl-trans-dec-2-enoyl-ACP:NAD+ oxidoreductase (A-specific) | NADH + H+ + 9-methyl-trans-dec-2-enoyl-ACP → NAD + 9-methyl-decanoyl-ACP | cytosol | 1.3.1.0 | OLEAN_RS10370 | -
9-methyl-decanoyl-ACP:malonyl-[acyl-carrier-protein] C-acyltransferase (decarboxylating) | Malonyl-acyl-carrierprotein- + 9-methyl-decanoyl-ACP → CO2 + ACP + 11-methyl-3-oxo-dodecanoyl-ACP | cytosol | 2.3.1.0 | OLEAN_RS10140 and OLEAN_RS16735 | -
11-methyl-3-oxo-dodecanoyl-ACP:NADP+ oxidoreductase | NADPH + H+ + 11-methyl-3-oxo-dodecanoyl-ACP ⇌ NADP + 11-methyl-3-hydroxy-dodecanoyl-ACP | cytosol | 1.1.1.0 | OLEAN_RS10150 and OLEAN_RS13800 and OLEAN_RS05785 and OLEAN_RS15340 and OLEAN_RS15045 and OLEAN_RS13810 and OLEAN_RS03865 | -
11-methyl-3-hydroxy-dodecanoyl-ACP hydro-lyase | 11-methyl-3-hydroxy-dodecanoyl-ACP → H2O + 11-methyl-trans-dodec-2-enoyl-ACP | cytosol | 4.2.1.0 | - | -
11-methyl-trans-dodec-2-enoyl-ACP:NAD+ oxidoreductase (A-specific) | NADH + H+ + 11-methyl-trans-dodec-2-enoyl-ACP → NAD + 11-methyl-dodecanoyl-ACP | cytosol | 1.3.1.0 | OLEAN_RS10370 | -
11-methyl-dodecanoyl-ACP:malonyl-[acyl-carrier-protein] C-acyltransferase (decarboxylating) | Malonyl-acyl-carrierprotein- + 11-methyl-dodecanoyl-ACP → CO2 + ACP + 13-methyl-3-oxo-tetra-decanoyl-ACP | cytosol | 2.3.1.0 | OLEAN_RS10140 and OLEAN_RS16735 | -
13-methyl-3-oxo-tetra-decanoyl-ACP:NADP+ oxidoreductase | NADPH + H+ + 13-methyl-3-oxo-tetra-decanoyl-ACP ⇌ NADP + 13-methyl-3-hydroxy-tetra-decanoyl-ACP | cytosol | 1.1.1.0 | OLEAN_RS10150 and OLEAN_RS13800 and OLEAN_RS05785 and OLEAN_RS15340 and OLEAN_RS15045 and OLEAN_RS13810 and OLEAN_RS03865 | -
13-methyl-3-hydroxy-tetra-decanoyl-ACP hydro-lyase | 13-methyl-3-hydroxy-tetra-decanoyl-ACP → H2O + 13-methyl-trans-tetra-dec-2-enoyl-ACP | cytosol | 4.2.1.0 | - | -
13-methyl-trans-tetra-dec-2-enoyl-ACP:NAD+ oxidoreductase (A-specific) | NADH + H+ + 13-methyl-trans-tetra-dec-2-enoyl-ACP → NAD + 13-methyl-tetra-decanoyl-ACP | cytosol | 1.3.1.0 | OLEAN_RS10370 | -
13-methyl-tetra-decanoyl-ACP:malonyl-[acyl-carrier-protein] C-acyltransferase (decarboxylating) | Malonyl-acyl-carrierprotein- + 13-methyl-tetra-decanoyl-ACP → CO2 + ACP + 15-methyl-3-oxo-hexa-decanoyl-ACP | cytosol | 2.3.1.0 | OLEAN_RS10140 and OLEAN_RS16735 | -
15-methyl-3-oxo-hexa-decanoyl-ACP:NADP+ oxidoreductase | NADPH + H+ + 15-methyl-3-oxo-hexa-decanoyl-ACP ⇌ NADP + 15-methyl-3-hydroxy-hexa-decanoyl-ACP | cytosol | 1.1.1.0 | OLEAN_RS10150 and OLEAN_RS13800 and OLEAN_RS05785 and OLEAN_RS15340 and OLEAN_RS15045 and OLEAN_RS13810 and OLEAN_RS03865 | -
15-methyl-3-hydroxy-hexa-decanoyl-ACP hydro-lyase | 15-methyl-3-hydroxy-hexa-decanoyl-ACP → H2O + 15-methyl-trans-hexa-dec-2-enoyl-ACP | cytosol | 4.2.1.0 | - | -
15-methyl-trans-hexa-dec-2-enoyl-ACP:NAD+ oxidoreductase (A-specific) | NADH + H+ + 15-methyl-trans-hexa-dec-2-enoyl-ACP → NAD + 15-methyl-hexa-decanoyl-ACP | cytosol | 1.3.1.0 | OLEAN_RS10370 | -
4-methyl-3-oxo-pentanoyl-ACP:NADP+ oxidoreductase | NADPH + H+ + 4-methyl-3-oxo-pentanoyl-ACP ⇌ NADP + 4-methyl-3-hydroxy-pentanoyl-ACP | cytosol | 1.1.1.0 | OLEAN_RS10150 and OLEAN_RS13800 and OLEAN_RS05785 and OLEAN_RS15340 and OLEAN_RS15045 and OLEAN_RS13810 and OLEAN_RS03865 | -